# Fructose and mannose metabolism - Corynebacterium glutamicum B253
KEGG pathway cgx00051
Organism: Corynebacterium glutamicum B253 (Prokaryotes > Bacteria > Actinomycetota > Corynebacterium)
Derived from the reference map by orthology, which does not show that the pathway is active here.
Class: Metabolism > Carbohydrate metabolism

## GDP-Man biosynthesis, Fru-6P => GDP-Man (module M01000, complete in this genome)
1) D-Fructose 6-phosphate <=> D-Mannose 6-phosphate. D-Mannose 6-phosphate <=> D-Fructose 6-phosphate (R00772, EC 5.3.1.8). Catalysed by mannose-6-phosphate isomerase: SB89_03920.
2) D-Mannose 6-phosphate <=> D-Mannose 1-phosphate (R01818, EC 5.4.2.8). Catalysed by phosphomannomutase: manB (SB89_03910), SB89_03625.
3) D-Mannose 1-phosphate => GDP-mannose. GTP + D-Mannose 1-phosphate <=> Diphosphate + GDP-mannose (R00885, EC 2.7.7.13). Catalysed by mannose-1-phosphate guanylyltransferase: SB89_03890.

## Further reactions
* D-Fructose 6-phosphate => D-Fructose 1,6-bisphosphate. ATP + D-Fructose 6-phosphate <=> ADP + D-Fructose 1,6-bisphosphate (R00756, EC 2.7.1.11). Catalysed by ATP-dependent phosphofructokinase / diphosphate-dependent phosphofructokinase: SB89_06495.
* D-Fructose 1,6-bisphosphate => D-Fructose 6-phosphate. D-Fructose 1,6-bisphosphate + H2O <=> D-Fructose 6-phosphate + Orthophosphate (R00762, EC 3.1.3.11). Catalysed by fructose-1,6-bisphosphatase II: glpX (SB89_05310).
* D-Fructose 6-phosphate <=> D-Fructose 1,6-bisphosphate. Diphosphate + D-Fructose 6-phosphate <=> Orthophosphate + D-Fructose 1,6-bisphosphate (R00764, EC 2.7.1.90). Catalysed by ATP-dependent phosphofructokinase / diphosphate-dependent phosphofructokinase: SB89_06495.
* D-Fructose 1,6-bisphosphate <=> D-Glyceraldehyde 3-phosphate. D-Fructose 1,6-bisphosphate <=> Glycerone phosphate + D-Glyceraldehyde 3-phosphate (R01068, EC 4.1.2.13). Catalysed by fructose-bisphosphate aldolase, class II: SB89_13035.
* D-Glyceraldehyde 3-phosphate <=> Glycerone phosphate (R01015, EC 5.3.1.1). Catalysed by triosephosphate isomerase (TIM): SB89_08135.
* D-Fructose 1-phosphate <=> Glycerone phosphate + D-Glyceraldehyde (R02568, EC 4.1.2.13). Catalysed by fructose-bisphosphate aldolase, class II: SB89_13035.
* D-Fructose 1-phosphate => D-Fructose 1,6-bisphosphate. ATP + D-Fructose 1-phosphate <=> ADP + D-Fructose 1,6-bisphosphate (R13203, EC 2.7.1.56). Catalysed by 1-phosphofructokinase: SB89_08790, SB89_08805.
* D-Fructose => D-Fructose 1-phosphate. Protein N(pi)-phospho-L-histidine + D-Fructose <=> Protein histidine + D-Fructose 1-phosphate (R03232, EC 2.7.1.202). Catalysed by fructose PTS system EIIBC or EIIC component: SB89_08810.
* D-Allose 6-phosphate <=> D-Allulose 6-phosphate (R09030, EC 5.3.1.6). Catalysed by ribose 5-phosphate isomerase B: SB89_11260.
* Mannitol <=> D-Fructose. Mannitol + NAD+ <=> D-Fructose + NADH + H+ (R00868, EC 1.1.1.67). Catalysed by mannitol 2-dehydrogenase: SB89_00605.

## Modules complete in this genome
* GDP-Man biosynthesis, Fru-6P => GDP-Man (M01000)
